Organism: Homo sapiens
Category: Metabolic

Summary:
A triglyceride (TG, triacylglycerol, TAG, or triacylglyceride) is an ester derived from glycerol and three fatty acids. Triglycerides are the main constituents of body fat in humans and other animals, as well as vegetable fat. They are also present in the blood to enable the bidirectional transference of adipose fat and blood glucose from the liver, and are a major component of human skin oils. (Wikipedia) De novo biosynthesis of triglycerides is also known as the phosphatidic acid pathway, and it is mainly associated with the liver and adipose tissue. All membrane-localized enzymes are coloured dark green in the image. First, dihydroxyacetone phosphate (or glycerone phosphate) from glycolysis is used by the cytosolic enzyme glycerol-3-phosphate dehydrogenase [NAD(+)] to synthesize sn-glycerol 3-phosphate. Second, the mitochondrial outer membrane enzyme glycerol-3-phosphate acyltransferase esterifies an acyl-group to the sn-1 position of sn-glycerol 3-phosphate to form 1-acyl-sn-glycerol 3-phosphate (lysophosphatidic acid or LPA). The next three steps are localized to the endoplasmic reticulum membrane. The enzyme 1-acyl-sn-glycerol-3-phosphate acyltransferase converts LPA into phosphatidic acid (1,2-diacyl-sn-glycerol 3-phosphate) by esterifying an acyl-group to the sn-2 position of the glycerol backbone. Next, magnesium-dependent phosphatidate phosphatase catalyzes the conversion of phosphatidic acid into diacylglycerol. Last, the enzyme diacylglycerol O-acyltransferase synthesizes triacylglycerol from diacylglycerol and a fatty acyl-CoA.

Proteins:
Glycerol-3-phosphate acyltransferase 1, mitochondrial (GPAM, Q9HCL2); Glycerol-3-phosphate dehydrogenase [NAD(+)], cytoplasmic (GPD1, P21695); 1-acyl-sn-glycerol-3-phosphate acyltransferase alpha (AGPAT1, Q99943); Diacylglycerol O-acyltransferase 1 (DGAT1, O75907); Phosphatidate phosphatase LPIN1 (LPIN1, Q14693)

Metabolites:
Coenzyme A; DG(16:0/20:1(11Z)/0:0); Dihydroxyacetone phosphate; Glycerol 3-phosphate; Gondoyl-CoA; Hydrogen Ion; LPA(16:0/0:0); NAD; NADH; Nervonoyl-CoA; PA(16:0/20:1(11Z)); Palmityl-CoA; Phosphate; TG(16:0/20:1(11Z)/24:1(15Z)); Water

Steps:
1. NADH + Dihydroxyacetone phosphate + Hydrogen Ion => NAD + Glycerol 3-phosphate; enzyme: Glycerol-3-phosphate dehydrogenase [NAD(+)], cytoplasmic (GPD1)
2. Palmityl-CoA + Glycerol 3-phosphate => Coenzyme A + LPA(16:0/0:0); enzyme: Glycerol-3-phosphate acyltransferase 1, mitochondrial (GPAM)
3. Gondoyl-CoA + LPA(16:0/0:0) => Coenzyme A + PA(16:0/20:1(11Z)); enzyme: 1-acyl-sn-glycerol-3-phosphate acyltransferase alpha (AGPAT1)
4. Water + PA(16:0/20:1(11Z)) => DG(16:0/20:1(11Z)/0:0) + Phosphate; enzyme: Phosphatidate phosphatase LPIN1 (LPIN1)
5. Nervonoyl-CoA + DG(16:0/20:1(11Z)/0:0) => Coenzyme A + TG(16:0/20:1(11Z)/24:1(15Z)); enzyme: Diacylglycerol O-acyltransferase 1 (DGAT1)

Linked pathways:
Glycolysis via Dihydroxyacetone phosphate

References:
PMID 18238778, PMID 21873652, PMID 16214399, PMID 8944226, PMID 24549054, PMID 7772607, PMID 14702039, PMID 17974005

Pathway: De Novo Triacylglycerol Biosynthesis TG(16:0/20:1(11Z)/24:1(15Z)) (SMP0017863, PW018738)